Proline Synthesis in Rhizobium johnstonii 3841
Subsystem of Rhizobium leguminosarum bv. viciae 3841 SEED model (ModelSEED/ProjectNotebooks), a genome-scale metabolic model of Rhizobium johnstonii 3841. It holds 4 reactions and 5 genes.

- ATP + L-Glutamate + H+ <=> ADP + L-Glutamyl 5-phosphate in the cytosol. ATP:L-glutamate 5-phosphotransferase (EC 2.7.2.11), encoded by peg.4819.
- NADPH + L-Glutamyl 5-phosphate => NADP + Phosphate + L-Glutamate5-semialdehyde in the cytosol. L-Glutamate-5-semialdehyde:NADP+ 5-oxidoreductase (phosphorylationg) (EC 1.2.1.41), encoded by peg.4820.
- NAD + L-Proline <=> NADH + H+ + 1-Pyrroline-5-carboxylate in the cytosol. L-Proline:NAD+ 5-oxidoreductase (EC 1.5.1.2), encoded by (peg.3574) or (peg.6125) or (peg.6215).
- NADP + L-Proline <=> NADPH + H+ + 1-Pyrroline-5-carboxylate in the cytosol. L-Proline:NADP+ 5-oxidoreductase (EC 1.5.1.2), encoded by (peg.3574) or (peg.6125) or (peg.6215).